m9-EX_glyc_e:5.0-deletion_Ar2Context_Model (extrevaro/e-merlin): Nucleotide Salvage Pathway
Organism: Escherichia coli str. K-12 substr. MG1655
79 reactions and 43 genes.
The model file names no subsystems; reactions are grouped by the subsystem or pathway that their identifiers have in BiGG, VMH, KEGG or MetaCyc, so a group may be only a fragment of its pathway.

1. 2',3'-cyclic-nucleotide phosphodiesterase (UMP) (periplasm), EC 3.1.4.16
   2',3'-Cyclic UMP + H2O => 3 UMP C9H11N2O9P + H+  (periplasm)
   Genes: cpdB

2. 3'-nucleotidase (UMP) (periplasm), EC 3.1.3.6
   3 UMP C9H11N2O9P + H2O => Phosphate + Uridine  (periplasm)
   Genes: cpdB

3. 2',3'-cyclic-nucleotide phosphodiesterase (CMP) (periplasm), EC 3.1.4.16
   2',3'-Cyclic CMP + H2O => 3 CMP C9H12N3O8P + H+  (periplasm)
   Genes: cpdB

4. 3'-nucleotidase (CMP) (periplasm), EC 3.1.3.6
   3 CMP C9H12N3O8P + H2O => Cytidine + Phosphate  (periplasm)
   Genes: cpdB

5. 2',3'-cyclic-nucleotide phosphodiesterase (AMP) (periplasm), EC 3.1.4.16
   2',3'-Cyclic AMP + H2O => 3 AMP C10H12N5O7P + H+  (periplasm)
   Genes: cpdB

6. 3'-nucleotidase (AMP) (periplasm), EC 3.1.3.6
   3 AMP C10H12N5O7P + H2O => Adenosine + Phosphate  (periplasm)
   Genes: cpdB

7. 2',3'-cyclic-nucleotide phosphodiesterase (GMP) (periplasm), EC 3.1.4.16
   2',3'-Cyclic GMP + H2O => Guanosine 3 phosphate C10H12N5O8P + H+  (periplasm)
   Genes: cpdB

8. 3'-nucleotidase (GMP) (periplasm), EC 3.1.3.6
   Guanosine 3 phosphate C10H12N5O8P + H2O => Guanosine + Phosphate  (periplasm)
   Genes: cpdB

9. 3-aminoacrylate hydrolase, EC 3.5.1.-
   3-Aminoacrylate + H+ + H2O => Malonate semialdehyde + Ammonium  (cytosol)
   Genes: rutD

10. Adenylate kinase, EC 2.7.4.3
   AMP C10H12N5O7P + ATP C10H12N5O13P3 <=> 2 ADP C10H12N5O10P2  (cytosol)
   Genes: adk

11. Cytidylate kinase (CMP), EC 2.7.4.14, 2.7.4.25
   ATP C10H12N5O13P3 + CMP C9H12N3O8P <=> ADP C10H12N5O10P2 + CDP C9H12N3O11P2  (cytosol)
   Genes: cmk

12. Nucleoside-diphosphate kinase (ATP:CDP), EC 2.7.4.6
   ATP C10H12N5O13P3 + CDP C9H12N3O11P2 <=> ADP C10H12N5O10P2 + CTP C9H12N3O14P3  (cytosol)
   Genes: adk or ndk

13. Nucleoside-triphosphatase (CTP), EC 3.6.1.15, 3.6.1.5
   CTP C9H12N3O14P3 + H2O => CDP C9H12N3O11P2 + H+ + Phosphate  (cytosol)
   Genes: rsgA

14. Ribonucleoside-triphosphate reductase (CTP) (flavodoxin)
   CTP C9H12N3O14P3 + 2 Flavodoxin reduced + 2 H+ => 2 Flavodoxin semi oxidized + DCTP C9H12N3O13P3 + H2O  (cytosol)
   Genes: (fldA and nrdD) or (fldB and nrdD) or (fldA and fpr and nrdG and nrdD) or (fldB and fpr and nrdG and nrdD)

15. DCTP deaminase, EC 3.5.4.13
   DCTP C9H12N3O13P3 + H+ + H2O => DUTP C9H11N2O14P3 + Ammonium  (cytosol)
   Genes: dcd

16. DUTP diphosphatase, EC 3.6.1.-, 3.6.1.23, 3.6.1.9
   DUTP C9H11N2O14P3 + H2O => DUMP C9H11N2O8P + H+ + Diphosphate  (cytosol)
   Genes: nudI or dut

17. 5'-nucleotidase (dUMP), EC 3.1.3.5, 3.1.3.89
   DUMP C9H11N2O8P + H2O => Deoxyuridine + Phosphate  (cytosol)
   Genes: yfbR or umpG or yjjG

18. Deoxyuridine phosphorylase, EC 2.4.2.1, 2.4.2.2, 2.4.2.3
   Deoxyuridine + Phosphate <=> 2-Deoxy-D-ribose 1-phosphate + Uracil  (cytosol)
   Genes: deoA or deoD

19. Purine-nucleoside phosphorylase (Deoxyadenosine), EC 2.4.2.1
   Deoxyadenosine + Phosphate <=> 2-Deoxy-D-ribose 1-phosphate + Adenine  (cytosol)
   Genes: deoD

20. Purine-nucleoside phosphorylase (Deoxyguanosine), EC 2.4.2.1, 2.4.2.4
   Deoxyguanosine + Phosphate <=> 2-Deoxy-D-ribose 1-phosphate + Guanine  (cytosol)
   Genes: xapA or deoD

21. Purine-nucleoside phosphorylase (Deoxyinosine), EC 2.4.2.1, 2.4.2.4
   Deoxyinosine + Phosphate <=> 2-Deoxy-D-ribose 1-phosphate + Hypoxanthine  (cytosol)
   Genes: xapA or deoD

22. Thymidine phosphorylase, EC 2.4.2.2, 2.4.2.4
   Phosphate + Thymidine C10H14N2O5 <=> 2-Deoxy-D-ribose 1-phosphate + Thymine C5H6N2O2  (cytosol)
   Genes: deoA

23. Hypoxanthine dehydrogenase, EC 1.17.1.4
   H2O + Hypoxanthine + NAD+ => H+ + NADH + Xanthine  (cytosol)
   Genes: xdhA and xdhB and xdhC

24. Purine-nucleoside phosphorylase (Xanthosine), EC 2.4.2.-, 2.4.2.1
   Phosphate + Xanthosine <=> Alpha-D-Ribose 1-phosphate + Xanthine  (cytosol)
   Genes: xapA

25. Purine-nucleoside phosphorylase (Adenosine), EC 2.4.2.1
   Adenosine + Phosphate <=> Adenine + Alpha-D-Ribose 1-phosphate  (cytosol)
   Genes: deoD

26. Adenine deaminase, EC 3.5.4.2
   Adenine + H+ + H2O => Hypoxanthine + Ammonium  (cytosol)
   Genes: adeD

27. Purine-nucleoside phosphorylase (Inosine), EC 2.4.2.1, 2.4.2.15
   Phosphate + Inosine <=> Hypoxanthine + Alpha-D-Ribose 1-phosphate  (cytosol)
   Genes: xapA or deoD

28. Purine-nucleoside phosphorylase (Guanosine), EC 2.4.2.1, 2.4.2.15
   Guanosine + Phosphate <=> Guanine + Alpha-D-Ribose 1-phosphate  (cytosol)
   Genes: xapA or deoD

29. Guanine deaminase, EC 3.5.4.3
   Guanine + H+ + H2O => Ammonium + Xanthine  (cytosol)
   Genes: guaD

30. Xanthine dehydrogenase, EC 1.17.1.4
   H2O + NAD+ + Xanthine => H+ + NADH + Urate C5H4N4O3  (cytosol)
   Genes: xdhA and xdhB and xdhC

31. Adenine phosphoribosyltransferase, EC 2.4.2.7, 2.4.2.8
   Adenine + 5-Phospho-alpha-D-ribose 1-diphosphate => AMP C10H12N5O7P + Diphosphate  (cytosol)
   Genes: apt

32. Dihydrouracil dehydrogenase (NAD), EC 1.3.1.1
   5,6-dihydrouracil + NAD+ <=> H+ + NADH + Uracil  (cytosol)
   Genes: preT and preA

33. Thymidylate synthase, EC 2.1.1.45
   DUMP C9H11N2O8P + 5,10-Methylenetetrahydrofolate => 7,8-Dihydrofolate + DTMP C10H13N2O8P  (cytosol)
   Genes: thyA

34. DTMP kinase, EC 2.7.4.12, 2.7.4.13, 2.7.4.9
   ATP C10H12N5O13P3 + DTMP C10H13N2O8P <=> ADP C10H12N5O10P2 + DTDP C10H13N2O11P2  (cytosol)
   Genes: tmk

35. Nucleoside-diphosphate kinase (ATP:dTDP), EC 2.7.4.6
   ATP C10H12N5O13P3 + DTDP C10H13N2O11P2 <=> ADP C10H12N5O10P2 + DTTP C10H13N2O14P3  (cytosol)
   Genes: adk or ndk

36. Nucleoside triphosphate pyrophosphorylase (dttp), EC 3.6.1.19, 3.6.1.9
   DTTP C10H13N2O14P3 + H2O => DTMP C10H13N2O8P + H+ + Diphosphate  (cytosol)
   Genes: nudI or mazG

37. 5'-nucleotidase (dTMP), EC 3.1.3.35, 3.1.3.5, 3.1.3.89
   DTMP C10H13N2O8P + H2O => Phosphate + Thymidine C10H14N2O5  (cytosol)
   Genes: yfbR or umpG or yjjG

38. Nucleoside triphosphate pyrophosphorylase (dctp), EC 3.6.1.12, 3.6.1.65, 3.6.1.9
   DCTP C9H12N3O13P3 + H2O => DCMP C9H12N3O7P + H+ + Diphosphate  (cytosol)
   Genes: nudG or nudI or mazG

39. 5'-nucleotidase (dCMP), EC 3.1.3.5, 3.1.3.89
   DCMP C9H12N3O7P + H2O => Deoxycytidine + Phosphate  (cytosol)
   Genes: yfbR or umpG

40. Guanylate kinase (GMP:ATP), EC 2.7.4.8
   ATP C10H12N5O13P3 + GMP C10H12N5O8P <=> ADP C10H12N5O10P2 + GDP C10H12N5O11P2  (cytosol)
   Genes: gmk

41. Nicotinate-nucleotide adenylyltransferase, EC 2.7.7.1, 2.7.7.18
   ATP C10H12N5O13P3 + H+ + Nicotinate D-ribonucleotide <=> Deamino-NAD+ + Diphosphate  (cytosol)
   Genes: nadD

42. Nucleoside-diphosphate kinase (ATP:GDP), EC 2.7.4.6
   ATP C10H12N5O13P3 + GDP C10H12N5O11P2 <=> ADP C10H12N5O10P2 + GTP C10H12N5O14P3  (cytosol)
   Genes: adk or ndk

43. 5'-nucleotidase (XMP), EC 3.1.3.5
   H2O + Xanthosine 5'-phosphate => Phosphate + Xanthosine  (cytosol)
   Genes: umpG

44. Xanthosine hydrolase, EC 3.2.2.1
   H2O + Xanthosine => Xanthine + D-Ribose  (cytosol)
   Genes: rihC

45. 5'-nucleotidase (XMP), EC 3.1.3.5
   H2O + Xanthosine 5'-phosphate => Phosphate + Xanthosine  (periplasm)
   Genes: ushA or aphA

46. 5'-nucleotidase (IMP), EC 3.1.3.5, 3.1.3.99
   H2O + IMP C10H11N4O8P => Phosphate + Inosine  (cytosol)
   Genes: umpG

47. Inosine hydrolase, EC 3.2.2.1, 3.2.2.2, 3.2.2.8
   H2O + Inosine => Hypoxanthine + D-Ribose  (cytosol)
   Genes: rihC

48. 5'-nucleotidase (IMP), EC 3.1.3.5, 3.1.3.99
   H2O + IMP C10H11N4O8P => Inosine + Phosphate  (periplasm)
   Genes: ushA or aphA

49. 5'-nucleotidase (dIMP)
   DIMP C10H12N4O7P + H2O => Deoxyinosine + Phosphate  (cytosol)
   Genes: yfbR or umpG

50. 5'-nucleotidase (dIMP) (periplasm)
   DIMP C10H12N4O7P + H2O => Deoxyinosine + Phosphate  (periplasm)
   Genes: ushA or aphA

51. 5'-nucleotidase (dUMP), EC 3.1.3.5, 3.1.3.89
   DUMP C9H11N2O8P + H2O => Deoxyuridine + Phosphate  (periplasm)
   Genes: ushA or aphA

52. 5'-nucleotidase (UMP), EC 3.1.3.5
   H2O + UMP C9H11N2O9P => Phosphate + Uridine  (cytosol)
   Genes: umpG or yjjG

53. 5'-nucleotidase (UMP), EC 3.1.3.5
   H2O + UMP C9H11N2O9P => Phosphate + Uridine  (periplasm)
   Genes: ushA or aphA

54. 5'-nucleotidase (dCMP), EC 3.1.3.5, 3.1.3.89
   DCMP C9H12N3O7P + H2O => Deoxycytidine + Phosphate  (periplasm)
   Genes: ushA or aphA

55. 5'-nucleotidase (CMP), EC 3.1.3.5, 3.1.3.91
   CMP C9H12N3O8P + H2O => Cytidine + Phosphate  (cytosol)
   Genes: umpG

56. 5'-nucleotidase (CMP), EC 3.1.3.5, 3.1.3.91
   CMP C9H12N3O8P + H2O => Cytidine + Phosphate  (periplasm)
   Genes: ushA or aphA

57. 5'-nucleotidase (GMP), EC 3.1.3.5
   GMP C10H12N5O8P + H2O => Guanosine + Phosphate  (periplasm)
   Genes: ushA or aphA

58. Nucleoside-triphosphatase (ITP), EC 3.6.1, 3.6.1.5
   H2O + ITP C10H11N4O14P3 => H+ + IDP C10H11N4O11P2 + Phosphate  (cytosol)
   Genes: rsgA or yjjX

59. 5'-nucleotidase (dTMP), EC 3.1.3.35, 3.1.3.5, 3.1.3.89
   DTMP C10H13N2O8P + H2O => Thymidine C10H14N2O5 + Phosphate  (periplasm)
   Genes: ushA or aphA

60. 5'-nucleotidase (dAMP), EC 3.1.3.5, 3.1.3.89
   DAMP C10H12N5O6P + H2O => Deoxyadenosine + Phosphate  (periplasm)
   Genes: ushA or aphA

61. 5'-nucleotidase (AMP), EC 3.1.3.5
   AMP C10H12N5O7P + H2O => Adenosine + Phosphate  (cytosol)
   Genes: umpG

62. Adenosine deaminase, EC 3.5.4.4
   Adenosine + H+ + H2O => Ammonium + Inosine  (cytosol)
   Genes: add

63. Adenosine kinase, EC 2.7.1.20, 2.7.1.74
   Adenosine + ATP C10H12N5O13P3 => ADP C10H12N5O10P2 + AMP C10H12N5O7P + H+  (cytosol)
   Genes: adk

64. Nucleoside-triphosphatase (GTP), EC 3.6.1.15, 3.6.1.5, 3.6.5.1
   GTP C10H12N5O14P3 + H2O => GDP C10H12N5O11P2 + H+ + Phosphate  (cytosol)
   Genes: rsgA

65. Nucleoside-triphosphatase (GTP) (periplasm), EC 3.6.1.15, 3.6.1.5, 3.6.5.1
   GTP C10H12N5O14P3 + H2O => GDP C10H12N5O11P2 + H+ + Phosphate  (periplasm)
   Genes: appA

66. 5'-nucleotidase (AMP), EC 3.1.3.5
   AMP C10H12N5O7P + H2O => Adenosine + Phosphate  (periplasm)
   Genes: ushA or aphA

67. 5'-nucleotidase (dGMP), EC 3.1.3.5, 3.1.3.89
   DGMP C10H12N5O7P + H2O => Deoxyguanosine + Phosphate  (cytosol)
   Genes: yfbR or umpG

68. 5'-nucleotidase (dGMP), EC 3.1.3.5, 3.1.3.89
   DGMP C10H12N5O7P + H2O => Deoxyguanosine + Phosphate  (periplasm)
   Genes: ushA or aphA

69. 5'-nucleotidase (GMP), EC 3.1.3.5
   GMP C10H12N5O8P + H2O => Guanosine + Phosphate  (cytosol)
   Genes: umpG

70. Nucleoside triphosphate tripolyhydrolase
   GTP C10H12N5O14P3 + H2O => Guanosine + Inorganic triphosphate  (cytosol)
   Genes: dgt

71. UMP kinase, EC 2.7.4.14, 2.7.4.22, 2.7.4.4
   ATP C10H12N5O13P3 + UMP C9H11N2O9P <=> ADP C10H12N5O10P2 + UDP C9H11N2O12P2  (cytosol)
   Genes: pyrH or cmk

72. Nucleoside-diphosphate kinase (ATP:UDP), EC 2.7.4.6
   ATP C10H12N5O13P3 + UDP C9H11N2O12P2 <=> ADP C10H12N5O10P2 + UTP C9H11N2O15P3  (cytosol)
   Genes: adk or ndk

73. Ribonucleoside-triphosphate reductase (UTP) (flavodoxin)
   2 Flavodoxin reduced + 2 H+ + UTP C9H11N2O15P3 => 2 Flavodoxin semi oxidized + DUTP C9H11N2O14P3 + H2O  (cytosol)
   Genes: (fldA and nrdD) or (fldB and nrdD) or (fldA and fpr and nrdG and nrdD) or (fldB and fpr and nrdG and nrdD)

74. Ribonucleoside-triphosphate reductase (ATP) (flavodoxin)
   ATP C10H12N5O13P3 + 2 Flavodoxin reduced + 2 H+ => 2 Flavodoxin semi oxidized + DATP C10H12N5O12P3 + H2O  (cytosol)
   Genes: (fldA and nrdD) or (fldB and nrdD) or (fldA and fpr and nrdG and nrdD) or (fldB and fpr and nrdG and nrdD)

75. Nucleoside triphosphate pyrophosphorylase (datp), EC 3.6.1.19, 3.6.1.9
   DATP C10H12N5O12P3 + H2O => DAMP C10H12N5O6P + H+ + Diphosphate  (cytosol)
   Genes: nudB or mazG

76. 5'-nucleotidase (dAMP), EC 3.1.3.5, 3.1.3.89
   DAMP C10H12N5O6P + H2O => Deoxyadenosine + Phosphate  (cytosol)
   Genes: yfbR or umpG

77. Deoxyadenosine deaminase, EC 3.5.4.4
   Deoxyadenosine + H+ + H2O => Deoxyinosine + Ammonium  (cytosol)
   Genes: add

78. Ribonucleoside-triphosphate reductase (GTP) (flavodoxin)
   2 Flavodoxin reduced + GTP C10H12N5O14P3 + 2 H+ => 2 Flavodoxin semi oxidized + DGTP C10H12N5O13P3 + H2O  (cytosol)
   Genes: (fldA and nrdD) or (fldB and nrdD) or (fldA and fpr and nrdG and nrdD) or (fldB and fpr and nrdG and nrdD)

79. Nucleoside triphosphate tripolyhydrolase, EC 3.1.5.1
   DGTP C10H12N5O13P3 + H2O => Deoxyguanosine + Inorganic triphosphate  (cytosol)
   Genes: dgt